A KEGG organism pathway
Organism: Mannheimia haemolytica USDA-ARS-USMARC-185 (Prokaryotes > Bacteria > other Gammaproteobacteria > Mannheimia)
Projected from a reference pathway through KEGG orthologs, so not all of it need apply to this organism.
Only part of this genome's gene assignments is listed here.

[Reactions]
  1D-myo-Inositol 3-phosphate => myo-Inositol. 1D-myo-Inositol 3-phosphate + H2O <=> myo-Inositol + Orthophosphate (R01187, EC 3.1.3.25). Catalysed by myo-inositol-1(or 4)-monophosphatase: D648_19930.
  Inositol 1-phosphate => myo-Inositol. Inositol 1-phosphate + H2O <=> myo-Inositol + Orthophosphate (R01185, EC 3.1.3.25). Catalysed by myo-inositol-1(or 4)-monophosphatase: D648_19930.
  myo-Inositol <=> 2,4,6/3,5-Pentahydroxycyclohexanone. myo-Inositol + NAD+ <=> 2,4,6/3,5-Pentahydroxycyclohexanone + NADH + H+ (R01183, EC 1.1.1.18). Catalysed by myo-inositol 2-dehydrogenase / D-chiro-inositol 1-dehydrogenase: iolG (D648_2440).
  2,4,6/3,5-Pentahydroxycyclohexanone <=> 3D-3,5/4-Trihydroxycyclohexane-1,2-dione. 2,4,6/3,5-Pentahydroxycyclohexanone <=> 3D-3,5/4-Trihydroxycyclohexane-1,2-dione + H2O (R02782, EC 4.2.1.44). Catalysed by inosose dehydratase: iolE (D648_2450).
  3D-3,5/4-Trihydroxycyclohexane-1,2-dione => 5-Deoxy-D-glucuronate. 3D-3,5/4-Trihydroxycyclohexane-1,2-dione + H2O <=> 5-Deoxy-D-glucuronate (R08603, EC 3.7.1.22). Catalysed by 3D-(3,5/4)-trihydroxycyclohexane-1,2-dione acylhydrolase (decyclizing): iolD (D648_2470).
  5-Deoxy-D-glucuronate <=> 2-Deoxy-5-keto-D-gluconic acid (R08503, EC 5.3.1.30). Catalysed by 5-deoxy-glucuronate isomerase: iolB (D648_2350).
  2-Deoxy-5-keto-D-gluconic acid => 2-Deoxy-5-keto-D-gluconic acid 6-phosphate. 2-Deoxy-5-keto-D-gluconic acid + ATP <=> 2-Deoxy-5-keto-D-gluconic acid 6-phosphate + ADP (R05661, EC 2.7.1.92). Catalysed by 5-dehydro-2-deoxygluconokinase: iolC (D648_2490).
  3-Oxopropanoate => Acetyl-CoA. 3-Oxopropanoate + CoA + NAD+ <=> Acetyl-CoA + CO2 + NADH + H+ (R00705, EC 1.2.1.18, 1.2.1.27). Catalysed by malonate-semialdehyde dehydrogenase (acetylating) / methylmalonate-semialdehyde dehydrogenase: mmsA (D648_2360).
  3-Oxopropanoate => Acetyl-CoA. 3-Oxopropanoate + CoA + NADP+ <=> Acetyl-CoA + CO2 + NADPH + H+ (R00706, EC 1.2.1.18). Catalysed by malonate-semialdehyde dehydrogenase (acetylating) / methylmalonate-semialdehyde dehydrogenase: mmsA.
  Glycerone phosphate => D-Glyceraldehyde 3-phosphate. D-Glyceraldehyde 3-phosphate <=> Glycerone phosphate (R01015, EC 5.3.1.1). Catalysed by triosephosphate isomerase (TIM): D648_22100.
  myo-Inositol 4-phosphate => myo-Inositol. myo-Inositol 4-phosphate + H2O <=> myo-Inositol + Orthophosphate (R01186, EC 3.1.3.25). Catalysed by myo-inositol-1(or 4)-monophosphatase: D648_19930.
  1D-chiro-Inositol <=> 1-Keto-D-chiro-inositol. 1D-chiro-Inositol + NAD+ <=> 1-Keto-D-chiro-inositol + NADH + H+ (R09951, EC 1.1.1.369). Catalysed by myo-inositol 2-dehydrogenase / D-chiro-inositol 1-dehydrogenase: iolG.

Name of this pathway: Inositol phosphate metabolism - Mannheimia haemolytica USDA-ARS-USMARC-185
KEGG pathway mht00562
Class: Metabolism > Carbohydrate metabolism
